Propanoate metabolism in Ligilactobacillus agilis
Subsystem of Lactobacillus agilis strain UMNLA5 (Tjmoutinho/Lactobacillus), a genome-scale metabolic model of Ligilactobacillus agilis. It holds 8 reactions and 10 genes.
The model file names no subsystems; reactions are grouped by the subsystem or pathway that their identifiers have in BiGG, VMH, KEGG or MetaCyc, so a group may be only a fragment of its pathway.

1. (S)-2-Methyl-3-oxopropanoyl-CoA:pyruvate carboxyltransferase (rxn00678_c), EC 2.1.3.1
   Pyruvate + D-methylmalonyl-CoA <-> Oxaloacetate + Propionyl-CoA  (cytosol)
   Genes: 1601_._16_._peg_._984

2. Malonyl-CoA:pyruvate carboxytransferase (rxn00258_c), EC 2.1.3.1
   Pyruvate + Malonyl-CoA <-> Acetyl-CoA + Oxaloacetate  (cytosol)
   Genes: 1601_._16_._peg_._984

3. propanoyl-CoA:formate C-propanoyltransferase (rxn04794_c), EC 2.3.1.-, 2.3.1.54
   CoA + 2-Oxobutyrate <-> Formate + Propionyl-CoA  (cytosol)
   Genes: 1601_._16_._peg_._1151

4. propanoyl-CoA:phosphate propanoyltransferase (rxn00670_c), EC 2.3.1.-, 2.3.1.222, 2.3.1.8
   Phosphate + Propionyl-CoA <-> CoA + Propionyl phosphate  (cytosol)
   Genes: 1601_._16_._peg_._906

5. ATP:propanoate phosphotransferase (rxn00985_c), EC 2.7.2.1, 2.7.2.15
   ATP + Propionate <-> ADP + Propionyl phosphate  (cytosol)
   Genes: 1601_._16_._peg_._46 or 1601_._16_._peg_._788 or 1601_._16_._peg_._827

6. 3-oxopropanoate:NADP+ oxidoreductase (CoA-malonylating) (rxn00532_c), EC 1.2.1.-, 1.2.1.18, 1.2.1.75
   NADP + CoA + 3-Oxopropanoate <-> NADPH + H+ + Malonyl-CoA  (cytosol)
   Genes: 1601_._16_._peg_._1567

7. (S)-Methylmalonyl-CoA hydrolase (rxn01995_c), EC 3.1.2.17
   H2O + D-methylmalonyl-CoA <-> CoA + H+ + Methylmalonate  (cytosol)
   Genes: 1601_._16_._peg_._726

8. 2-Hydroxybutyrate:NAD+ oxidoreductase (rxn00741_c), EC 1.1.1.27
   NAD + 2-Hydroxybutyrate <-> NADH + H+ + 2-Oxobutyrate  (cytosol)
   Genes: 1601_._16_._peg_._1919 or 1601_._16_._peg_._67

Genes: 1601_._16_._peg_._984, 1601_._16_._peg_._1151, 1601_._16_._peg_._1567, 1601_._16_._peg_._906, 1601_._16_._peg_._46, 1601_._16_._peg_._788, 1601_._16_._peg_._827, 1601_._16_._peg_._726, 1601_._16_._peg_._1919, 1601_._16_._peg_._67